One subsystem of Path2Models BMID000000141162, a genome-scale metabolic model of Pseudomonas aeruginosa (strain PA7): 9 reactions and 16 genes.
The model assigns no subsystems; reactions are grouped by the KEGG pathway of their KEGG reaction, so a group may be only a fragment of its pathway. Arrows are two-way because the pipeline did not curate directions.

1. Hydrogen selenide:NADP+ oxidoreductase, EC 1.8.1.2, 1.8.1.9
   2 H(+) + 3 H2O + 3 NADP(+) + hydrogen selenide ⇌ 5 H(+) + selenous acid + 3 NADPH  (intracellular)
   Genes: PSPA7_2591 or PSPA7_4671

2. R09367
   H(+) + selenous acid + 4 glutathione ⇌ glutathione disulfide(2-) + 3 H2O + selenodiglutathione(2-)  (intracellular)

3. ATP:selenide, water phosphotransferase, EC 2.7.9.3
   H2O + ATP + hydrogen selenide ⇌ H(+) + selenophosphate + AMP + phosphate  (intracellular)
   Genes: PSPA7_3631 or MetaCyc_GHMY_3631_MONOMER

4. selenophosphate:L-seryl-tRNASec selenium transferase, EC 2.9.1.1
   H(+) + phosphate + L-selenocysteinyl-tRNA(Sec) ⇌ selenophosphate + L-seryl-tRNA(Sec)  (intracellular)
   Genes: PSPA7_5527 or MetaCyc_GHMY_3630_MONOMER or MetaCyc_GHMY_5526_MONOMER

5. Selenomethionine methanethiol-lyase (deaminating), EC 4.4.1.1, 4.4.1.11
   NH4(+) + 2-oxobutanoate + methylselenol ⇌ L-selenomethionine + H2O  (intracellular)
   Genes: PSPA7_0500

6. Selenomethionine:tRNAMet ligase (AMP-forming), EC 6.1.1.10
   diphosphate(3-) + AMP + Sem-tRNA(Met) ⇌ L-selenomethionine + ATP + tRNA(Met)  (intracellular)
   Genes: PSPA7_1644

7. 5-methyltetrahydropteroyltri-L-glutamate:L-selenohomocysteine Se-methyltransferase, EC 2.1.1.13, 2.1.1.14
   5 H(+) + L-selenomethionine + tetrahydropteroyltri-L-glutamate(4-) ⇌ 5 H(+) + selenohomocysteine + 5-methyltetrahydropteroyltri-L-glutamate(4-)  (intracellular)
   Genes: PSPA7_1556 or PSPA7_3449 or MetaCyc_GHMY_1556_MONOMER

8. ATP:selenate adenylyltransferase, EC 2.7.7.4
   2 H(+) + selenic acid + ATP ⇌ 2 H(+) + diphosphate(3-) + adenosine 5'-phosphoselenate  (intracellular)
   Genes: PSPA7_5014 or PSPA7_5015 or MetaCyc_GHMY_5013_MONOMER or MetaCyc_GHMY_5014_MONOMER

9. methaneselenol:NADP+ oxidoreductase, EC 1.8.1.9
   2 H2O + 2 NADP(+) + methylselenol ⇌ 2 H(+) + Methylselenic acid + 2 NADPH  (intracellular)
   Genes: PSPA7_2591 or PSPA7_4671

Genes: PSPA7_2591, PSPA7_4671, PSPA7_3631, MetaCyc_GHMY_3631_MONOMER, PSPA7_1644, PSPA7_0500, PSPA7_5014, PSPA7_5015, MetaCyc_GHMY_5013_MONOMER, MetaCyc_GHMY_5014_MONOMER, PSPA7_5527, MetaCyc_GHMY_3630_MONOMER, MetaCyc_GHMY_5526_MONOMER, PSPA7_1556, PSPA7_3449, MetaCyc_GHMY_1556_MONOMER

Subsystem: Selenocompound metabolism